One subsystem of Path2Models BMID000000141023, a genome-scale metabolic model of Vibrio vulnificus (strain MO6-24/O): 11 reactions and 10 genes.
The model assigns no subsystems; reactions are grouped by the KEGG pathway of their KEGG reaction, so a group may be only a fragment of its pathway. Arrows are two-way because the pipeline did not curate directions.

reaction | equation | compartment | EC | gene rule | PMID
4-aminobutanal:NAD+ 1-oxidoreductase | H2O + 4-ammoniobutanal + NAD(+) ⇌ 2 H(+) + NADH(2-) + 4-aminobutanoate | intracellular | 1.2.1.-, 1.2.1.19, 1.2.1.3 | VVMO6_04237 | -
3-Oxopropanoate:NAD+ oxidoreductase (decarboxylating, CoA-acetylating) | CoA + 3-oxopropanoate + NAD(+) ⇌ NADH(2-) + CO(2) + acetyl-CoA(4-) | intracellular | 1.2.1.-, 1.2.1.18, 1.2.1.27 | VVMO6_03958 | -
3-Oxopropanoate:NADP+ oxidoreductase (decarboxylating, CoA-acetylating) | CO(2) + acetyl-CoA(4-) + NADPH ⇌ CoA + 3-oxopropanoate + NADP(+) | intracellular | 1.2.1.-, 1.2.1.18 | VVMO6_03958 | -
beta-alanine:2-oxoglutarate aminotransferase | 3-oxopropanoate + L-glutamate ⇌ beta-alanine zwitterion + 2-oxoglutarate | intracellular | 2.6.1.19, 2.6.1.55 | VVMO6_03430 | -
(R)-Pantoate:beta-alanine ligase (AMP-forming) | H(+) + diphosphate(3-) + AMP + (R)-pantothenate ⇌ beta-alanine zwitterion + ATP + (R)-pantoate | intracellular | 6.3.2.1 | VVMO6_00541 or MetaCyc_GJJH_611_MONOMER | -
L-aspartate 1-carboxy-lyase (beta-alanine-forming) | H(+) + L-aspartate(1-) ⇌ CO(2) + beta-alanine zwitterion | intracellular | 4.1.1.11, 4.1.1.15 | VVMO6_01774 | -
3-aminopropanal:NAD+ oxidoreductase | H2O + 3-ammoniopropanal + NAD(+) ⇌ 2 H(+) + NADH(2-) + beta-alanine zwitterion | intracellular | 1.2.1.-, 1.2.1.19, 1.2.1.3, 1.2.1.5, 1.2.1.8 | VVMO6_04237 | -
L-Alanine:3-oxopropanoate aminotransferase | 3-oxopropanoate + L-alanine zwitterion ⇌ beta-alanine zwitterion + pyruvate | intracellular | 2.6.1.18 | VVMO6_03430 | -
S-adenosylmethioninamine:spermidine 3-aminopropyltransferase | H(+) + 5'-S-methyl-5'-thioadenosine + spermine(4+) ⇌ spermidine(3+) + S-adenosylmethioninaminium | intracellular | 2.5.1.16, 2.5.1.22 | VVMO6_03401 | -
3-Hydroxypropionyl-CoA hydro-lyase | H2O + acryloyl-CoA(4-) ⇌ 3-hydroxypropanoyl-CoA(4-) | intracellular | 4.2.1.116, 4.2.1.17 | VVMO6_00859 or VVMO6_02953 | -
R03158 | H(+) + CoA + 3-hydroxypropanoate ⇌ 3-hydroxypropanoyl-CoA(4-) + H2O | intracellular | 3.1.2.4 | MetaCyc_GJJH_4091_MONOMER | -

Subsystem: beta-Alanine metabolism